One subsystem of GCA_003086385 (mjrimon/Sulfolobus-panGEM), a genome-scale metabolic model of an organism or community that the file does not name: 5 reactions.
The model file names no subsystems; reactions are grouped by the subsystem or pathway that their identifiers have in BiGG, VMH, KEGG or MetaCyc, so a group may be only a fragment of its pathway.

1. LPPG:Fo 2-phospho-L-lactate transferase
   7,8-didemethyl-8-hydroxy-5-deazariboflavin + lactyl-(2)-diphospho-(5')-guanosine -> H+ + GMP + 10-[(2S,3S,4R)-5-{[(1S)-1-carboxylatoethyl phosphonato]oxy}-2,3,4-trihydroxypentyl]-8-hydroxy- 2,4-dioxo-2H,3H,4H,10H-pyrimido[4,5-b]quinolin-3-ide  (cytosol)

2. gamma-F420-0:gamma-L-glutamate ligase
   L-Glutamate + GTP + 10-[(2S,3S,4R)-5-{[(1S)-1-carboxylatoethyl phosphonato]oxy}-2,3,4-trihydroxypentyl]-8-hydroxy- 2,4-dioxo-2H,3H,4H,10H-pyrimido[4,5-b]quinolin-3-ide -> H+ + Phosphate + GDP + Coenzyme F420-1  (cytosol)

3. gamma-F420-1:gamma-L-glutamate ligase
   L-Glutamate + GTP + Coenzyme F420-1 -> H+ + Phosphate + Coenzyme F420-2 + GDP  (cytosol)

4. coenzyme F390 synthetase (ATP)
   ATP + Coenzyme F420-2 -> H+ + PPi + coenzyme F390 (adenosine)  (cytosol)

5. coenzyme F390 synthetase (GTP)
   GTP + Coenzyme F420-2 -> H+ + PPi + coenzyme F390 (guanosine)  (cytosol)

Subsystem: Vitamins & Cofactor Biosynthesis